One subsystem of bin8.mdl (vicru93/Community-scale-metabolic-modelling-in-AD), a genome-scale metabolic model of an organism or community that the file does not name: 7 reactions and 15 genes.
The model file names no subsystems; reactions are grouped by the subsystem or pathway that their identifiers have in BiGG, VMH, KEGG or MetaCyc, so a group may be only a fragment of its pathway.

1. ATP:alpha-D-glucose-1-phosphate adenylyltransferase, EC 2.7.7.27
   ATP + Glucose-1-phosphate → PPi + ADPglucose  (cytosol)
   Genes: bin8_SPAdes_re-assembly_contigs.fa_assembly.RAST.CDS.109 and bin8_SPAdes_re-assembly_contigs.fa_assembly.RAST.CDS.110_mRNA and bin8_SPAdes_re-assembly_contigs.fa_assembly.RAST.CDS.109_mRNA and bin8_SPAdes_re-assembly_contigs.fa_assembly.RAST.CDS.110

2. alpha,alpha-Trehalose:orthophosphate beta-D-glucosyltransferase, EC 2.4.1.64
   Phosphate + TRHL ⇌ D-Glucose + beta-D-Glucose 1-phosphate  (cytosol)
   Genes: bin8_SPAdes_re-assembly_contigs.fa_assembly.RAST.CDS.1027_mRNA and bin8_SPAdes_re-assembly_contigs.fa_assembly.RAST.CDS.1027 and bin8_SPAdes_re-assembly_contigs.fa_assembly.RAST.CDS.853 and bin8_SPAdes_re-assembly_contigs.fa_assembly.RAST.CDS.1208_mRNA and bin8_SPAdes_re-assembly_contigs.fa_assembly.RAST.CDS.1208

3. Amylomaltase (maltotetraose), EC 2.4.1.8, 4.2.1.131, 2.4.1.25, 3.2.1.20
   Maltose + Maltotetraose ⇌ D-Glucose + Maltopentaose  (cytosol)
   Genes: bin8_SPAdes_re-assembly_contigs.fa_assembly.RAST.CDS.753_mRNA and bin8_SPAdes_re-assembly_contigs.fa_assembly.RAST.CDS.753

4. Maltose:phosphate 1-beta-D-glucosyltransferase, EC 2.4.1.8
   Phosphate + Maltose ⇌ D-Glucose + beta-D-Glucose 1-phosphate  (cytosol)
   Genes: bin8_SPAdes_re-assembly_contigs.fa_assembly.RAST.CDS.1027_mRNA and bin8_SPAdes_re-assembly_contigs.fa_assembly.RAST.CDS.1027 and bin8_SPAdes_re-assembly_contigs.fa_assembly.RAST.CDS.853 and bin8_SPAdes_re-assembly_contigs.fa_assembly.RAST.CDS.1208_mRNA and bin8_SPAdes_re-assembly_contigs.fa_assembly.RAST.CDS.1208

5. Amylomaltase (maltopentaose), EC 2.4.1.8, 4.2.1.131, 2.4.1.25, 3.2.1.20
   Maltose + Maltopentaose ⇌ D-Glucose + Maltohexaose  (cytosol)
   Genes: bin8_SPAdes_re-assembly_contigs.fa_assembly.RAST.CDS.753_mRNA and bin8_SPAdes_re-assembly_contigs.fa_assembly.RAST.CDS.753

6. Amylomaltase (maltotriose), EC 2.4.1.8, 4.2.1.131, 2.4.1.25, 3.2.1.20
   Maltose + Amylotriose ⇌ D-Glucose + Maltotetraose  (cytosol)
   Genes: bin8_SPAdes_re-assembly_contigs.fa_assembly.RAST.CDS.753_mRNA and bin8_SPAdes_re-assembly_contigs.fa_assembly.RAST.CDS.753

7. cellobiose glucohydrolase, EC 3.2.1.21, 3.2.1.74
   H2O + CELB → 2 D-Glucose  (cytosol)
   Genes: bin8_SPAdes_re-assembly_contigs.fa_assembly.RAST.CDS.1207 and bin8_SPAdes_re-assembly_contigs.fa_assembly.RAST.CDS.1207_mRNA and bin8_SPAdes_re-assembly_contigs.fa_assembly.RAST.CDS.1810_mRNA and bin8_SPAdes_re-assembly_contigs.fa_assembly.RAST.CDS.1810

Genes: bin8_SPAdes_re-assembly_contigs.fa_assembly.RAST.CDS.753_mRNA, bin8_SPAdes_re-assembly_contigs.fa_assembly.RAST.CDS.753, bin8_SPAdes_re-assembly_contigs.fa_assembly.RAST.CDS.109, bin8_SPAdes_re-assembly_contigs.fa_assembly.RAST.CDS.110_mRNA, bin8_SPAdes_re-assembly_contigs.fa_assembly.RAST.CDS.109_mRNA, bin8_SPAdes_re-assembly_contigs.fa_assembly.RAST.CDS.110, bin8_SPAdes_re-assembly_contigs.fa_assembly.RAST.CDS.1027_mRNA, bin8_SPAdes_re-assembly_contigs.fa_assembly.RAST.CDS.1027, bin8_SPAdes_re-assembly_contigs.fa_assembly.RAST.CDS.853, bin8_SPAdes_re-assembly_contigs.fa_assembly.RAST.CDS.1208_mRNA, bin8_SPAdes_re-assembly_contigs.fa_assembly.RAST.CDS.1208, bin8_SPAdes_re-assembly_contigs.fa_assembly.RAST.CDS.1207, bin8_SPAdes_re-assembly_contigs.fa_assembly.RAST.CDS.1207_mRNA, bin8_SPAdes_re-assembly_contigs.fa_assembly.RAST.CDS.1810_mRNA, bin8_SPAdes_re-assembly_contigs.fa_assembly.RAST.CDS.1810

Subsystem: Starch and sucrose metabolism